Organism: Homo sapiens
Type: enzyme
General function: Involved in intracellular signaling pathway
Specific function: ATP + a protein = ADP + a phosphoprotein
Domains: C2 (PF00168), C1_1 (PF00130), Pkinase (PF00069)

Associated metabolites
DG(14:0/14:0/0:0); DG(14:0/14:1(9Z)/0:0); DG(14:0/15:0/0:0); DG(14:0/16:0/0:0); DG(14:0/16:1(9Z)/0:0); DG(14:0/18:0/0:0); DG(14:0/18:1(11Z)/0:0); DG(14:0/18:1(9Z)/0:0); DG(14:0/18:2(9Z,12Z)/0:0); DG(14:0/18:3(6Z,9Z,12Z)/0:0); DG(14:0/18:3(9Z,12Z,15Z)/0:0); DG(14:0/18:4(6Z,9Z,12Z,15Z)/0:0); DG(14:0/20:0/0:0); DG(14:0/20:1(11Z)/0:0); DG(14:0/20:2(11Z,14Z)/0:0); DG(14:0/20:3(5Z,8Z,11Z)/0:0); DG(14:0/20:3(8Z,11Z,14Z)/0:0); DG(14:0/20:4(5Z,8Z,11Z,14Z)/0:0); DG(14:0/20:4(8Z,11Z,14Z,17Z)/0:0); DG(14:0/20:5(5Z,8Z,11Z,14Z,17Z)/0:0); DG(14:0/22:0/0:0); DG(14:0/22:1(13Z)/0:0); DG(14:0/22:2(13Z,16Z)/0:0); DG(14:0/22:4(7Z,10Z,13Z,16Z)/0:0); DG(14:0/22:5(4Z,7Z,10Z,13Z,16Z)/0:0); DG(14:0/22:5(7Z,10Z,13Z,16Z,19Z)/0:0); DG(14:0/22:6(4Z,7Z,10Z,13Z,16Z,19Z)/0:0); DG(14:0/24:0/0:0); DG(14:0/24:1(15Z)/0:0); DG(14:1(9Z)/14:0/0:0); DG(14:1(9Z)/14:1(9Z)/0:0); DG(14:1(9Z)/15:0/0:0); DG(14:1(9Z)/16:0/0:0); DG(14:1(9Z)/16:1(9Z)/0:0); DG(14:1(9Z)/18:0/0:0); DG(14:1(9Z)/18:1(11Z)/0:0); DG(14:1(9Z)/18:1(9Z)/0:0); DG(14:1(9Z)/18:2(9Z,12Z)/0:0); DG(14:1(9Z)/18:3(6Z,9Z,12Z)/0:0); DG(14:1(9Z)/18:3(9Z,12Z,15Z)/0:0); DG(14:1(9Z)/18:4(6Z,9Z,12Z,15Z)/0:0); DG(14:1(9Z)/20:0/0:0); DG(14:1(9Z)/20:1(11Z)/0:0); DG(14:1(9Z)/20:2(11Z,14Z)/0:0); DG(14:1(9Z)/20:3(5Z,8Z,11Z)/0:0); DG(14:1(9Z)/20:3(8Z,11Z,14Z)/0:0); DG(14:1(9Z)/20:4(5Z,8Z,11Z,14Z)/0:0); DG(14:1(9Z)/20:4(8Z,11Z,14Z,17Z)/0:0); DG(14:1(9Z)/20:5(5Z,8Z,11Z,14Z,17Z)/0:0); DG(14:1(9Z)/22:0/0:0); DG(14:1(9Z)/22:1(13Z)/0:0); DG(14:1(9Z)/22:2(13Z,16Z)/0:0); DG(14:1(9Z)/22:4(7Z,10Z,13Z,16Z)/0:0); DG(14:1(9Z)/22:5(4Z,7Z,10Z,13Z,16Z)/0:0); DG(14:1(9Z)/22:5(7Z,10Z,13Z,16Z,19Z)/0:0); DG(14:1(9Z)/22:6(4Z,7Z,10Z,13Z,16Z,19Z)/0:0); DG(14:1(9Z)/24:0/0:0); DG(14:1(9Z)/24:1(15Z)/0:0); DG(15:0/14:0/0:0); DG(15:0/14:1(9Z)/0:0); DG(15:0/15:0/0:0); DG(15:0/16:0/0:0); DG(15:0/16:1(9Z)/0:0); DG(15:0/18:0/0:0); DG(15:0/18:1(11Z)/0:0); DG(15:0/18:1(9Z)/0:0); DG(15:0/18:2(9Z,12Z)/0:0); DG(15:0/18:3(6Z,9Z,12Z)/0:0); DG(15:0/18:3(9Z,12Z,15Z)/0:0); DG(15:0/18:4(6Z,9Z,12Z,15Z)/0:0); DG(15:0/20:0/0:0); DG(15:0/20:1(11Z)/0:0); DG(15:0/20:2(11Z,14Z)/0:0); DG(15:0/20:3(5Z,8Z,11Z)/0:0); DG(15:0/20:3(8Z,11Z,14Z)/0:0); DG(15:0/20:4(5Z,8Z,11Z,14Z)/0:0); DG(15:0/20:4(8Z,11Z,14Z,17Z)/0:0); DG(15:0/20:5(5Z,8Z,11Z,14Z,17Z)/0:0); DG(15:0/22:0/0:0); DG(15:0/22:1(13Z)/0:0); DG(15:0/22:2(13Z,16Z)/0:0); DG(15:0/22:4(7Z,10Z,13Z,16Z)/0:0); DG(15:0/22:5(4Z,7Z,10Z,13Z,16Z)/0:0); DG(15:0/22:5(7Z,10Z,13Z,16Z,19Z)/0:0); DG(15:0/22:6(4Z,7Z,10Z,13Z,16Z,19Z)/0:0); DG(15:0/24:0/0:0); DG(15:0/24:1(15Z)/0:0); DG(16:0/14:0/0:0); DG(16:0/14:1(9Z)/0:0); DG(16:0/15:0/0:0); DG(16:0/16:0/0:0); DG(16:0/16:1(9Z)/0:0); DG(16:0/18:0/0:0); DG(16:0/18:1(11Z)/0:0); DG(16:0/18:1(9Z)/0:0); DG(16:0/18:2(9Z,12Z)/0:0); DG(16:0/18:3(6Z,9Z,12Z)/0:0); DG(16:0/18:3(9Z,12Z,15Z)/0:0); DG(16:0/18:4(6Z,9Z,12Z,15Z)/0:0); DG(16:0/20:0/0:0); DG(16:0/20:1(11Z)/0:0); DG(16:0/20:2(11Z,14Z)/0:0); DG(16:0/20:3(5Z,8Z,11Z)/0:0); DG(16:0/20:3(8Z,11Z,14Z)/0:0); DG(16:0/20:4(5Z,8Z,11Z,14Z)/0:0); DG(16:0/20:4(8Z,11Z,14Z,17Z)/0:0); DG(16:0/20:5(5Z,8Z,11Z,14Z,17Z)/0:0); DG(16:0/22:0/0:0); DG(16:0/22:1(13Z)/0:0); DG(16:0/22:2(13Z,16Z)/0:0); DG(16:0/22:4(7Z,10Z,13Z,16Z)/0:0); DG(16:0/22:5(4Z,7Z,10Z,13Z,16Z)/0:0); DG(16:0/22:5(7Z,10Z,13Z,16Z,19Z)/0:0); DG(16:0/22:6(4Z,7Z,10Z,13Z,16Z,19Z)/0:0); DG(16:0/24:0/0:0); DG(16:0/24:1(15Z)/0:0); DG(16:1(9Z)/14:0/0:0); DG(16:1(9Z)/14:1(9Z)/0:0); DG(16:1(9Z)/15:0/0:0); DG(16:1(9Z)/16:0/0:0); DG(16:1(9Z)/16:1(9Z)/0:0); DG(16:1(9Z)/18:0/0:0); DG(16:1(9Z)/18:1(11Z)/0:0); DG(16:1(9Z)/18:1(9Z)/0:0); DG(16:1(9Z)/18:2(9Z,12Z)/0:0); DG(16:1(9Z)/18:3(6Z,9Z,12Z)/0:0); DG(16:1(9Z)/18:3(9Z,12Z,15Z)/0:0); DG(16:1(9Z)/18:4(6Z,9Z,12Z,15Z)/0:0); DG(16:1(9Z)/20:0/0:0); DG(16:1(9Z)/20:1(11Z)/0:0); DG(16:1(9Z)/20:2(11Z,14Z)/0:0); DG(16:1(9Z)/20:3(5Z,8Z,11Z)/0:0); DG(16:1(9Z)/20:3(8Z,11Z,14Z)/0:0); DG(16:1(9Z)/20:4(5Z,8Z,11Z,14Z)/0:0); DG(16:1(9Z)/20:4(8Z,11Z,14Z,17Z)/0:0); DG(16:1(9Z)/20:5(5Z,8Z,11Z,14Z,17Z)/0:0); DG(16:1(9Z)/22:0/0:0); DG(16:1(9Z)/22:1(13Z)/0:0); DG(16:1(9Z)/22:2(13Z,16Z)/0:0); DG(16:1(9Z)/22:4(7Z,10Z,13Z,16Z)/0:0); DG(16:1(9Z)/22:5(4Z,7Z,10Z,13Z,16Z)/0:0); DG(16:1(9Z)/22:5(7Z,10Z,13Z,16Z,19Z)/0:0); DG(16:1(9Z)/22:6(4Z,7Z,10Z,13Z,16Z,19Z)/0:0); DG(16:1(9Z)/24:0/0:0); DG(16:1(9Z)/24:1(15Z)/0:0); DG(18:0/14:0/0:0); DG(18:0/14:1(9Z)/0:0); DG(18:0/15:0/0:0); DG(18:0/16:0/0:0); DG(18:0/16:1(9Z)/0:0); DG(18:0/18:0/0:0); DG(18:0/18:1(11Z)/0:0); DG(18:0/18:1(9Z)/0:0); DG(18:0/18:2(9Z,12Z)/0:0); DG(18:0/18:3(6Z,9Z,12Z)/0:0); DG(18:0/18:3(9Z,12Z,15Z)/0:0); DG(18:0/18:4(6Z,9Z,12Z,15Z)/0:0); DG(18:0/20:0/0:0); DG(18:0/20:1(11Z)/0:0); DG(18:0/20:2(11Z,14Z)/0:0); DG(18:0/20:3(5Z,8Z,11Z)/0:0); DG(18:0/20:3(8Z,11Z,14Z)/0:0); DG(18:0/20:4(5Z,8Z,11Z,14Z)/0:0); DG(18:0/20:4(8Z,11Z,14Z,17Z)/0:0); DG(18:0/20:5(5Z,8Z,11Z,14Z,17Z)/0:0); DG(18:0/22:0/0:0); DG(18:0/22:1(13Z)/0:0); DG(18:0/22:2(13Z,16Z)/0:0); DG(18:0/22:4(7Z,10Z,13Z,16Z)/0:0); DG(18:0/22:5(4Z,7Z,10Z,13Z,16Z)/0:0); DG(18:0/22:5(7Z,10Z,13Z,16Z,19Z)/0:0); DG(18:0/22:6(4Z,7Z,10Z,13Z,16Z,19Z)/0:0); DG(18:0/24:0/0:0); DG(18:0/24:1(15Z)/0:0); DG(18:1(11Z)/14:0/0:0); DG(18:1(11Z)/14:1(9Z)/0:0); DG(18:1(11Z)/15:0/0:0); DG(18:1(11Z)/16:0/0:0); DG(18:1(11Z)/16:1(9Z)/0:0); DG(18:1(11Z)/18:0/0:0); DG(18:1(11Z)/18:1(11Z)/0:0); DG(18:1(11Z)/18:1(9Z)/0:0); DG(18:1(11Z)/18:2(9Z,12Z)/0:0); DG(18:1(11Z)/18:3(6Z,9Z,12Z)/0:0); DG(18:1(11Z)/18:3(9Z,12Z,15Z)/0:0); DG(18:1(11Z)/18:4(6Z,9Z,12Z,15Z)/0:0); DG(18:1(11Z)/20:0/0:0); DG(18:1(11Z)/20:1(11Z)/0:0); DG(18:1(11Z)/20:2(11Z,14Z)/0:0); DG(18:1(11Z)/20:3(5Z,8Z,11Z)/0:0); DG(18:1(11Z)/20:3(8Z,11Z,14Z)/0:0); DG(18:1(11Z)/20:4(5Z,8Z,11Z,14Z)/0:0); DG(18:1(11Z)/20:4(8Z,11Z,14Z,17Z)/0:0); DG(18:1(11Z)/20:5(5Z,8Z,11Z,14Z,17Z)/0:0); DG(18:1(11Z)/22:0/0:0); DG(18:1(11Z)/22:1(13Z)/0:0); DG(18:1(11Z)/22:2(13Z,16Z)/0:0); DG(18:1(11Z)/22:4(7Z,10Z,13Z,16Z)/0:0); DG(18:1(11Z)/22:5(4Z,7Z,10Z,13Z,16Z)/0:0); DG(18:1(11Z)/22:5(7Z,10Z,13Z,16Z,19Z)/0:0); DG(18:1(11Z)/22:6(4Z,7Z,10Z,13Z,16Z,19Z)/0:0); DG(18:1(11Z)/24:0/0:0); DG(18:1(11Z)/24:1(15Z)/0:0); DG(18:1(9Z)/14:0/0:0); DG(18:1(9Z)/14:1(9Z)/0:0); DG(18:1(9Z)/15:0/0:0); DG(18:1(9Z)/16:0/0:0); DG(18:1(9Z)/16:1(9Z)/0:0); DG(18:1(9Z)/18:0/0:0); DG(18:1(9Z)/18:1(11Z)/0:0); DG(18:1(9Z)/18:1(9Z)/0:0); DG(18:1(9Z)/18:2(9Z,12Z)/0:0); DG(18:1(9Z)/18:3(6Z,9Z,12Z)/0:0); DG(18:1(9Z)/18:3(9Z,12Z,15Z)/0:0); DG(18:1(9Z)/18:4(6Z,9Z,12Z,15Z)/0:0); DG(18:1(9Z)/20:0/0:0); DG(18:1(9Z)/20:1(11Z)/0:0); DG(18:1(9Z)/20:2(11Z,14Z)/0:0); DG(18:1(9Z)/20:3(5Z,8Z,11Z)/0:0); DG(18:1(9Z)/20:3(8Z,11Z,14Z)/0:0); DG(18:1(9Z)/20:4(5Z,8Z,11Z,14Z)/0:0); DG(18:1(9Z)/20:4(8Z,11Z,14Z,17Z)/0:0); DG(18:1(9Z)/20:5(5Z,8Z,11Z,14Z,17Z)/0:0); DG(18:1(9Z)/22:0/0:0); DG(18:1(9Z)/22:1(13Z)/0:0); DG(18:1(9Z)/22:2(13Z,16Z)/0:0); DG(18:1(9Z)/22:4(7Z,10Z,13Z,16Z)/0:0); DG(18:1(9Z)/22:5(4Z,7Z,10Z,13Z,16Z)/0:0); DG(18:1(9Z)/22:5(7Z,10Z,13Z,16Z,19Z)/0:0); DG(18:1(9Z)/22:6(4Z,7Z,10Z,13Z,16Z,19Z)/0:0); DG(18:1(9Z)/24:0/0:0); DG(18:1(9Z)/24:1(15Z)/0:0); DG(18:2(9Z,12Z)/14:0/0:0); DG(18:2(9Z,12Z)/14:1(9Z)/0:0); DG(18:2(9Z,12Z)/15:0/0:0); DG(18:2(9Z,12Z)/16:0/0:0); DG(18:2(9Z,12Z)/16:1(9Z)/0:0); DG(18:2(9Z,12Z)/18:0/0:0); DG(18:2(9Z,12Z)/18:1(11Z)/0:0); DG(18:2(9Z,12Z)/18:1(9Z)/0:0); DG(18:2(9Z,12Z)/18:2(9Z,12Z)/0:0); DG(18:2(9Z,12Z)/18:3(6Z,9Z,12Z)/0:0); DG(18:2(9Z,12Z)/18:3(9Z,12Z,15Z)/0:0); DG(18:2(9Z,12Z)/18:4(6Z,9Z,12Z,15Z)/0:0); DG(18:2(9Z,12Z)/20:0/0:0); DG(18:2(9Z,12Z)/20:1(11Z)/0:0); DG(18:2(9Z,12Z)/20:2(11Z,14Z)/0:0); DG(18:2(9Z,12Z)/20:3(5Z,8Z,11Z)/0:0); DG(18:2(9Z,12Z)/20:3(8Z,11Z,14Z)/0:0); DG(18:2(9Z,12Z)/20:4(5Z,8Z,11Z,14Z)/0:0); DG(18:2(9Z,12Z)/20:4(8Z,11Z,14Z,17Z)/0:0); DG(18:2(9Z,12Z)/20:5(5Z,8Z,11Z,14Z,17Z)/0:0); DG(18:2(9Z,12Z)/22:0/0:0); DG(18:2(9Z,12Z)/22:1(13Z)/0:0); DG(18:2(9Z,12Z)/22:2(13Z,16Z)/0:0); DG(18:2(9Z,12Z)/22:4(7Z,10Z,13Z,16Z)/0:0); DG(18:2(9Z,12Z)/22:5(4Z,7Z,10Z,13Z,16Z)/0:0); DG(18:2(9Z,12Z)/22:5(7Z,10Z,13Z,16Z,19Z)/0:0); DG(18:2(9Z,12Z)/22:6(4Z,7Z,10Z,13Z,16Z,19Z)/0:0); DG(18:2(9Z,12Z)/24:0/0:0); DG(18:2(9Z,12Z)/24:1(15Z)/0:0); DG(18:3(6Z,9Z,12Z)/14:0/0:0); DG(18:3(6Z,9Z,12Z)/14:1(9Z)/0:0); DG(18:3(6Z,9Z,12Z)/15:0/0:0); DG(18:3(6Z,9Z,12Z)/16:0/0:0); DG(18:3(6Z,9Z,12Z)/16:1(9Z)/0:0); DG(18:3(6Z,9Z,12Z)/18:0/0:0); DG(18:3(6Z,9Z,12Z)/18:1(11Z)/0:0); DG(18:3(6Z,9Z,12Z)/18:1(9Z)/0:0); DG(18:3(6Z,9Z,12Z)/18:2(9Z,12Z)/0:0); DG(18:3(6Z,9Z,12Z)/18:3(6Z,9Z,12Z)/0:0); DG(18:3(6Z,9Z,12Z)/18:3(9Z,12Z,15Z)/0:0); DG(18:3(6Z,9Z,12Z)/18:4(6Z,9Z,12Z,15Z)/0:0); DG(18:3(6Z,9Z,12Z)/20:0/0:0); DG(18:3(6Z,9Z,12Z)/20:1(11Z)/0:0); DG(18:3(6Z,9Z,12Z)/20:2(11Z,14Z)/0:0); DG(18:3(6Z,9Z,12Z)/20:3(5Z,8Z,11Z)/0:0); DG(18:3(6Z,9Z,12Z)/20:3(8Z,11Z,14Z)/0:0); DG(18:3(6Z,9Z,12Z)/20:4(5Z,8Z,11Z,14Z)/0:0); DG(18:3(6Z,9Z,12Z)/20:4(8Z,11Z,14Z,17Z)/0:0); DG(18:3(6Z,9Z,12Z)/20:5(5Z,8Z,11Z,14Z,17Z)/0:0); DG(18:3(6Z,9Z,12Z)/22:0/0:0); DG(18:3(6Z,9Z,12Z)/22:1(13Z)/0:0); DG(18:3(6Z,9Z,12Z)/22:2(13Z,16Z)/0:0); DG(18:3(6Z,9Z,12Z)/22:4(7Z,10Z,13Z,16Z)/0:0); DG(18:3(6Z,9Z,12Z)/22:5(4Z,7Z,10Z,13Z,16Z)/0:0); DG(18:3(6Z,9Z,12Z)/22:5(7Z,10Z,13Z,16Z,19Z)/0:0); DG(18:3(6Z,9Z,12Z)/22:6(4Z,7Z,10Z,13Z,16Z,19Z)/0:0); DG(18:3(6Z,9Z,12Z)/24:0/0:0); DG(18:3(6Z,9Z,12Z)/24:1(15Z)/0:0); DG(18:3(9Z,12Z,15Z)/14:0/0:0); DG(18:3(9Z,12Z,15Z)/14:1(9Z)/0:0); DG(18:3(9Z,12Z,15Z)/15:0/0:0); DG(18:3(9Z,12Z,15Z)/16:0/0:0); DG(18:3(9Z,12Z,15Z)/16:1(9Z)/0:0); DG(18:3(9Z,12Z,15Z)/18:0/0:0); DG(18:3(9Z,12Z,15Z)/18:1(11Z)/0:0); DG(18:3(9Z,12Z,15Z)/18:1(9Z)/0:0); DG(18:3(9Z,12Z,15Z)/18:2(9Z,12Z)/0:0); DG(18:3(9Z,12Z,15Z)/18:3(6Z,9Z,12Z)/0:0); DG(18:3(9Z,12Z,15Z)/18:3(9Z,12Z,15Z)/0:0); DG(18:3(9Z,12Z,15Z)/18:4(6Z,9Z,12Z,15Z)/0:0); DG(18:3(9Z,12Z,15Z)/20:0/0:0); DG(18:3(9Z,12Z,15Z)/20:1(11Z)/0:0); DG(18:3(9Z,12Z,15Z)/20:2(11Z,14Z)/0:0); DG(18:3(9Z,12Z,15Z)/20:3(5Z,8Z,11Z)/0:0); DG(18:3(9Z,12Z,15Z)/20:3(8Z,11Z,14Z)/0:0); DG(18:3(9Z,12Z,15Z)/20:4(5Z,8Z,11Z,14Z)/0:0); DG(18:3(9Z,12Z,15Z)/20:4(8Z,11Z,14Z,17Z)/0:0); DG(18:3(9Z,12Z,15Z)/20:5(5Z,8Z,11Z,14Z,17Z)/0:0); DG(18:3(9Z,12Z,15Z)/22:0/0:0); DG(18:3(9Z,12Z,15Z)/22:1(13Z)/0:0); DG(18:3(9Z,12Z,15Z)/22:2(13Z,16Z)/0:0); DG(18:3(9Z,12Z,15Z)/22:4(7Z,10Z,13Z,16Z)/0:0); DG(18:3(9Z,12Z,15Z)/22:5(4Z,7Z,10Z,13Z,16Z)/0:0); DG(18:3(9Z,12Z,15Z)/22:5(7Z,10Z,13Z,16Z,19Z)/0:0); DG(18:3(9Z,12Z,15Z)/22:6(4Z,7Z,10Z,13Z,16Z,19Z)/0:0); DG(18:3(9Z,12Z,15Z)/24:0/0:0); DG(18:3(9Z,12Z,15Z)/24:1(15Z)/0:0); DG(18:4(6Z,9Z,12Z,15Z)/14:0/0:0); DG(18:4(6Z,9Z,12Z,15Z)/14:1(9Z)/0:0); DG(18:4(6Z,9Z,12Z,15Z)/15:0/0:0); DG(18:4(6Z,9Z,12Z,15Z)/16:0/0:0); DG(18:4(6Z,9Z,12Z,15Z)/16:1(9Z)/0:0); DG(18:4(6Z,9Z,12Z,15Z)/18:0/0:0); DG(18:4(6Z,9Z,12Z,15Z)/18:1(11Z)/0:0); DG(18:4(6Z,9Z,12Z,15Z)/18:1(9Z)/0:0); DG(18:4(6Z,9Z,12Z,15Z)/18:2(9Z,12Z)/0:0); DG(18:4(6Z,9Z,12Z,15Z)/18:3(6Z,9Z,12Z)/0:0); DG(18:4(6Z,9Z,12Z,15Z)/18:3(9Z,12Z,15Z)/0:0); DG(18:4(6Z,9Z,12Z,15Z)/18:4(6Z,9Z,12Z,15Z)/0:0); DG(18:4(6Z,9Z,12Z,15Z)/20:0/0:0); DG(18:4(6Z,9Z,12Z,15Z)/20:1(11Z)/0:0); DG(18:4(6Z,9Z,12Z,15Z)/20:2(11Z,14Z)/0:0); DG(18:4(6Z,9Z,12Z,15Z)/20:3(5Z,8Z,11Z)/0:0); DG(18:4(6Z,9Z,12Z,15Z)/20:3(8Z,11Z,14Z)/0:0); DG(18:4(6Z,9Z,12Z,15Z)/20:4(5Z,8Z,11Z,14Z)/0:0); DG(18:4(6Z,9Z,12Z,15Z)/20:4(8Z,11Z,14Z,17Z)/0:0); DG(18:4(6Z,9Z,12Z,15Z)/20:5(5Z,8Z,11Z,14Z,17Z)/0:0); DG(18:4(6Z,9Z,12Z,15Z)/22:0/0:0); DG(18:4(6Z,9Z,12Z,15Z)/22:1(13Z)/0:0); DG(18:4(6Z,9Z,12Z,15Z)/22:2(13Z,16Z)/0:0); DG(18:4(6Z,9Z,12Z,15Z)/22:4(7Z,10Z,13Z,16Z)/0:0); DG(18:4(6Z,9Z,12Z,15Z)/22:5(4Z,7Z,10Z,13Z,16Z)/0:0); DG(18:4(6Z,9Z,12Z,15Z)/22:5(7Z,10Z,13Z,16Z,19Z)/0:0); DG(18:4(6Z,9Z,12Z,15Z)/22:6(4Z,7Z,10Z,13Z,16Z,19Z)/0:0); DG(18:4(6Z,9Z,12Z,15Z)/24:0/0:0); DG(18:4(6Z,9Z,12Z,15Z)/24:1(15Z)/0:0); DG(20:0/14:0/0:0); DG(20:0/14:1(9Z)/0:0); DG(20:0/15:0/0:0); DG(20:0/16:0/0:0); DG(20:0/16:1(9Z)/0:0); DG(20:0/18:0/0:0); DG(20:0/18:1(11Z)/0:0); DG(20:0/18:1(9Z)/0:0); DG(20:0/18:2(9Z,12Z)/0:0); DG(20:0/18:3(6Z,9Z,12Z)/0:0); DG(20:0/18:3(9Z,12Z,15Z)/0:0); DG(20:0/18:4(6Z,9Z,12Z,15Z)/0:0); DG(20:0/20:0/0:0); DG(20:0/20:1(11Z)/0:0); DG(20:0/20:2(11Z,14Z)/0:0); DG(20:0/20:3(5Z,8Z,11Z)/0:0); DG(20:0/20:3(8Z,11Z,14Z)/0:0); DG(20:0/20:4(5Z,8Z,11Z,14Z)/0:0); DG(20:0/20:4(8Z,11Z,14Z,17Z)/0:0); DG(20:0/20:5(5Z,8Z,11Z,14Z,17Z)/0:0); DG(20:0/22:0/0:0); DG(20:0/22:1(13Z)/0:0); DG(20:0/22:2(13Z,16Z)/0:0); DG(20:0/22:4(7Z,10Z,13Z,16Z)/0:0); DG(20:0/22:5(4Z,7Z,10Z,13Z,16Z)/0:0); DG(20:0/22:5(7Z,10Z,13Z,16Z,19Z)/0:0); DG(20:0/22:6(4Z,7Z,10Z,13Z,16Z,19Z)/0:0); DG(20:0/24:0/0:0); DG(20:0/24:1(15Z)/0:0); DG(20:1(11Z)/14:0/0:0); DG(20:1(11Z)/14:1(9Z)/0:0); DG(20:1(11Z)/15:0/0:0); DG(20:1(11Z)/16:0/0:0); DG(20:1(11Z)/16:1(9Z)/0:0); DG(20:1(11Z)/18:0/0:0); DG(20:1(11Z)/18:1(11Z)/0:0); DG(20:1(11Z)/18:1(9Z)/0:0); DG(20:1(11Z)/18:2(9Z,12Z)/0:0); DG(20:1(11Z)/18:3(6Z,9Z,12Z)/0:0); DG(20:1(11Z)/18:3(9Z,12Z,15Z)/0:0); DG(20:1(11Z)/18:4(6Z,9Z,12Z,15Z)/0:0); DG(20:1(11Z)/20:0/0:0); DG(20:1(11Z)/20:1(11Z)/0:0); DG(20:1(11Z)/20:2(11Z,14Z)/0:0); DG(20:1(11Z)/20:3(5Z,8Z,11Z)/0:0); DG(20:1(11Z)/20:3(8Z,11Z,14Z)/0:0); DG(20:1(11Z)/20:4(5Z,8Z,11Z,14Z)/0:0); DG(20:1(11Z)/20:4(8Z,11Z,14Z,17Z)/0:0); DG(20:1(11Z)/20:5(5Z,8Z,11Z,14Z,17Z)/0:0); DG(20:1(11Z)/22:0/0:0); DG(20:1(11Z)/22:1(13Z)/0:0); DG(20:1(11Z)/22:2(13Z,16Z)/0:0); DG(20:1(11Z)/22:4(7Z,10Z,13Z,16Z)/0:0); DG(20:1(11Z)/22:5(4Z,7Z,10Z,13Z,16Z)/0:0); DG(20:1(11Z)/22:5(7Z,10Z,13Z,16Z,19Z)/0:0); DG(20:1(11Z)/22:6(4Z,7Z,10Z,13Z,16Z,19Z)/0:0); DG(20:1(11Z)/24:0/0:0); DG(20:1(11Z)/24:1(15Z)/0:0); DG(20:2(11Z,14Z)/14:0/0:0); DG(20:2(11Z,14Z)/14:1(9Z)/0:0); DG(20:2(11Z,14Z)/15:0/0:0); DG(20:2(11Z,14Z)/16:0/0:0); DG(20:2(11Z,14Z)/16:1(9Z)/0:0); DG(20:2(11Z,14Z)/18:0/0:0); DG(20:2(11Z,14Z)/18:1(11Z)/0:0); DG(20:2(11Z,14Z)/18:1(9Z)/0:0); DG(20:2(11Z,14Z)/18:2(9Z,12Z)/0:0); DG(20:2(11Z,14Z)/18:3(6Z,9Z,12Z)/0:0); DG(20:2(11Z,14Z)/18:3(9Z,12Z,15Z)/0:0); DG(20:2(11Z,14Z)/18:4(6Z,9Z,12Z,15Z)/0:0); DG(20:2(11Z,14Z)/20:0/0:0); DG(20:2(11Z,14Z)/20:1(11Z)/0:0); DG(20:2(11Z,14Z)/20:2(11Z,14Z)/0:0); DG(20:2(11Z,14Z)/20:3(5Z,8Z,11Z)/0:0); DG(20:2(11Z,14Z)/20:3(8Z,11Z,14Z)/0:0); DG(20:2(11Z,14Z)/20:4(5Z,8Z,11Z,14Z)/0:0); DG(20:2(11Z,14Z)/20:4(8Z,11Z,14Z,17Z)/0:0); DG(20:2(11Z,14Z)/20:5(5Z,8Z,11Z,14Z,17Z)/0:0); DG(20:2(11Z,14Z)/22:0/0:0); DG(20:2(11Z,14Z)/22:1(13Z)/0:0); DG(20:2(11Z,14Z)/22:2(13Z,16Z)/0:0); DG(20:2(11Z,14Z)/22:4(7Z,10Z,13Z,16Z)/0:0); DG(20:2(11Z,14Z)/22:5(4Z,7Z,10Z,13Z,16Z)/0:0); DG(20:2(11Z,14Z)/22:5(7Z,10Z,13Z,16Z,19Z)/0:0); DG(20:2(11Z,14Z)/22:6(4Z,7Z,10Z,13Z,16Z,19Z)/0:0); DG(20:2(11Z,14Z)/24:0/0:0); DG(20:2(11Z,14Z)/24:1(15Z)/0:0); DG(20:3(5Z,8Z,11Z)/14:0/0:0); DG(20:3(5Z,8Z,11Z)/14:1(9Z)/0:0); DG(20:3(5Z,8Z,11Z)/15:0/0:0); DG(20:3(5Z,8Z,11Z)/16:0/0:0); DG(20:3(5Z,8Z,11Z)/16:1(9Z)/0:0); DG(20:3(5Z,8Z,11Z)/18:0/0:0); DG(20:3(5Z,8Z,11Z)/18:1(11Z)/0:0); DG(20:3(5Z,8Z,11Z)/18:1(9Z)/0:0); DG(20:3(5Z,8Z,11Z)/18:2(9Z,12Z)/0:0); DG(20:3(5Z,8Z,11Z)/18:3(6Z,9Z,12Z)/0:0); DG(20:3(5Z,8Z,11Z)/18:3(9Z,12Z,15Z)/0:0); DG(20:3(5Z,8Z,11Z)/18:4(6Z,9Z,12Z,15Z)/0:0); DG(20:3(5Z,8Z,11Z)/20:0/0:0); DG(20:3(5Z,8Z,11Z)/20:1(11Z)/0:0); DG(20:3(5Z,8Z,11Z)/20:2(11Z,14Z)/0:0); DG(20:3(5Z,8Z,11Z)/20:3(5Z,8Z,11Z)/0:0); DG(20:3(5Z,8Z,11Z)/20:3(8Z,11Z,14Z)/0:0); DG(20:3(5Z,8Z,11Z)/20:4(5Z,8Z,11Z,14Z)/0:0); DG(20:3(5Z,8Z,11Z)/20:4(8Z,11Z,14Z,17Z)/0:0); DG(20:3(5Z,8Z,11Z)/20:5(5Z,8Z,11Z,14Z,17Z)/0:0); DG(20:3(5Z,8Z,11Z)/22:0/0:0); DG(20:3(5Z,8Z,11Z)/22:1(13Z)/0:0); DG(20:3(5Z,8Z,11Z)/22:2(13Z,16Z)/0:0); DG(20:3(5Z,8Z,11Z)/22:4(7Z,10Z,13Z,16Z)/0:0); DG(20:3(5Z,8Z,11Z)/22:5(4Z,7Z,10Z,13Z,16Z)/0:0); DG(20:3(5Z,8Z,11Z)/22:5(7Z,10Z,13Z,16Z,19Z)/0:0); DG(20:3(5Z,8Z,11Z)/22:6(4Z,7Z,10Z,13Z,16Z,19Z)/0:0); DG(20:3(5Z,8Z,11Z)/24:0/0:0); DG(20:3(5Z,8Z,11Z)/24:1(15Z)/0:0); DG(20:3(8Z,11Z,14Z)/14:0/0:0); DG(20:3(8Z,11Z,14Z)/14:1(9Z)/0:0); DG(20:3(8Z,11Z,14Z)/15:0/0:0); DG(20:3(8Z,11Z,14Z)/16:0/0:0); DG(20:3(8Z,11Z,14Z)/16:1(9Z)/0:0); DG(20:3(8Z,11Z,14Z)/18:0/0:0); DG(20:3(8Z,11Z,14Z)/18:1(11Z)/0:0); DG(20:3(8Z,11Z,14Z)/18:1(9Z)/0:0); DG(20:3(8Z,11Z,14Z)/18:2(9Z,12Z)/0:0); DG(20:3(8Z,11Z,14Z)/18:3(6Z,9Z,12Z)/0:0); DG(20:3(8Z,11Z,14Z)/18:3(9Z,12Z,15Z)/0:0); DG(20:3(8Z,11Z,14Z)/18:4(6Z,9Z,12Z,15Z)/0:0); DG(20:3(8Z,11Z,14Z)/20:0/0:0); DG(20:3(8Z,11Z,14Z)/20:1(11Z)/0:0); DG(20:3(8Z,11Z,14Z)/20:2(11Z,14Z)/0:0); DG(20:3(8Z,11Z,14Z)/20:3(5Z,8Z,11Z)/0:0); DG(20:3(8Z,11Z,14Z)/20:3(8Z,11Z,14Z)/0:0); DG(20:3(8Z,11Z,14Z)/20:4(5Z,8Z,11Z,14Z)/0:0); DG(20:3(8Z,11Z,14Z)/20:4(8Z,11Z,14Z,17Z)/0:0); DG(20:3(8Z,11Z,14Z)/20:5(5Z,8Z,11Z,14Z,17Z)/0:0); DG(20:3(8Z,11Z,14Z)/22:0/0:0); DG(20:3(8Z,11Z,14Z)/22:1(13Z)/0:0); DG(20:3(8Z,11Z,14Z)/22:2(13Z,16Z)/0:0); DG(20:3(8Z,11Z,14Z)/22:4(7Z,10Z,13Z,16Z)/0:0); DG(20:3(8Z,11Z,14Z)/22:5(4Z,7Z,10Z,13Z,16Z)/0:0); DG(20:3(8Z,11Z,14Z)/22:5(7Z,10Z,13Z,16Z,19Z)/0:0); DG(20:3(8Z,11Z,14Z)/22:6(4Z,7Z,10Z,13Z,16Z,19Z)/0:0); DG(20:3(8Z,11Z,14Z)/24:0/0:0); DG(20:3(8Z,11Z,14Z)/24:1(15Z)/0:0); DG(20:4(5Z,8Z,11Z,14Z)/14:0/0:0); DG(20:4(5Z,8Z,11Z,14Z)/14:1(9Z)/0:0); DG(20:4(5Z,8Z,11Z,14Z)/15:0/0:0); DG(20:4(5Z,8Z,11Z,14Z)/16:0/0:0); DG(20:4(5Z,8Z,11Z,14Z)/16:1(9Z)/0:0); DG(20:4(5Z,8Z,11Z,14Z)/18:0/0:0); DG(20:4(5Z,8Z,11Z,14Z)/18:1(11Z)/0:0); DG(20:4(5Z,8Z,11Z,14Z)/18:1(9Z)/0:0); DG(20:4(5Z,8Z,11Z,14Z)/18:2(9Z,12Z)/0:0); DG(20:4(5Z,8Z,11Z,14Z)/18:3(6Z,9Z,12Z)/0:0); DG(20:4(5Z,8Z,11Z,14Z)/18:3(9Z,12Z,15Z)/0:0); DG(20:4(5Z,8Z,11Z,14Z)/18:4(6Z,9Z,12Z,15Z)/0:0); DG(20:4(5Z,8Z,11Z,14Z)/20:0/0:0); DG(20:4(5Z,8Z,11Z,14Z)/20:1(11Z)/0:0); DG(20:4(5Z,8Z,11Z,14Z)/20:2(11Z,14Z)/0:0); DG(20:4(5Z,8Z,11Z,14Z)/20:3(5Z,8Z,11Z)/0:0); DG(20:4(5Z,8Z,11Z,14Z)/20:3(8Z,11Z,14Z)/0:0); DG(20:4(5Z,8Z,11Z,14Z)/20:4(5Z,8Z,11Z,14Z)/0:0); DG(20:4(5Z,8Z,11Z,14Z)/20:4(8Z,11Z,14Z,17Z)/0:0); DG(20:4(5Z,8Z,11Z,14Z)/20:5(5Z,8Z,11Z,14Z,17Z)/0:0); DG(20:4(5Z,8Z,11Z,14Z)/22:0/0:0); DG(20:4(5Z,8Z,11Z,14Z)/22:1(13Z)/0:0); DG(20:4(5Z,8Z,11Z,14Z)/22:2(13Z,16Z)/0:0); DG(20:4(5Z,8Z,11Z,14Z)/22:4(7Z,10Z,13Z,16Z)/0:0); DG(20:4(5Z,8Z,11Z,14Z)/22:5(4Z,7Z,10Z,13Z,16Z)/0:0); DG(20:4(5Z,8Z,11Z,14Z)/22:5(7Z,10Z,13Z,16Z,19Z)/0:0); DG(20:4(5Z,8Z,11Z,14Z)/22:6(4Z,7Z,10Z,13Z,16Z,19Z)/0:0); DG(20:4(5Z,8Z,11Z,14Z)/24:0/0:0); DG(20:4(5Z,8Z,11Z,14Z)/24:1(15Z)/0:0); DG(20:4(8Z,11Z,14Z,17Z)/14:0/0:0); DG(20:4(8Z,11Z,14Z,17Z)/14:1(9Z)/0:0); DG(20:4(8Z,11Z,14Z,17Z)/15:0/0:0); DG(20:4(8Z,11Z,14Z,17Z)/16:0/0:0); DG(20:4(8Z,11Z,14Z,17Z)/16:1(9Z)/0:0); DG(20:4(8Z,11Z,14Z,17Z)/18:0/0:0); DG(20:4(8Z,11Z,14Z,17Z)/18:1(11Z)/0:0); DG(20:4(8Z,11Z,14Z,17Z)/18:1(9Z)/0:0); DG(20:4(8Z,11Z,14Z,17Z)/18:2(9Z,12Z)/0:0); DG(20:4(8Z,11Z,14Z,17Z)/18:3(6Z,9Z,12Z)/0:0); DG(20:4(8Z,11Z,14Z,17Z)/18:3(9Z,12Z,15Z)/0:0); DG(20:4(8Z,11Z,14Z,17Z)/18:4(6Z,9Z,12Z,15Z)/0:0); DG(20:4(8Z,11Z,14Z,17Z)/20:0/0:0); DG(20:4(8Z,11Z,14Z,17Z)/20:1(11Z)/0:0); DG(20:4(8Z,11Z,14Z,17Z)/20:2(11Z,14Z)/0:0); DG(20:4(8Z,11Z,14Z,17Z)/20:3(5Z,8Z,11Z)/0:0); DG(20:4(8Z,11Z,14Z,17Z)/20:3(8Z,11Z,14Z)/0:0); DG(20:4(8Z,11Z,14Z,17Z)/20:4(5Z,8Z,11Z,14Z)/0:0); DG(20:4(8Z,11Z,14Z,17Z)/20:4(8Z,11Z,14Z,17Z)/0:0); DG(20:4(8Z,11Z,14Z,17Z)/20:5(5Z,8Z,11Z,14Z,17Z)/0:0); DG(20:4(8Z,11Z,14Z,17Z)/22:0/0:0); DG(20:4(8Z,11Z,14Z,17Z)/22:1(13Z)/0:0); DG(20:4(8Z,11Z,14Z,17Z)/22:2(13Z,16Z)/0:0); DG(20:4(8Z,11Z,14Z,17Z)/22:4(7Z,10Z,13Z,16Z)/0:0); DG(20:4(8Z,11Z,14Z,17Z)/22:5(4Z,7Z,10Z,13Z,16Z)/0:0); DG(20:4(8Z,11Z,14Z,17Z)/22:5(7Z,10Z,13Z,16Z,19Z)/0:0); DG(20:4(8Z,11Z,14Z,17Z)/22:6(4Z,7Z,10Z,13Z,16Z,19Z)/0:0); DG(20:4(8Z,11Z,14Z,17Z)/24:0/0:0); DG(20:4(8Z,11Z,14Z,17Z)/24:1(15Z)/0:0); DG(20:5(5Z,8Z,11Z,14Z,17Z)/14:0/0:0); DG(20:5(5Z,8Z,11Z,14Z,17Z)/14:1(9Z)/0:0); DG(20:5(5Z,8Z,11Z,14Z,17Z)/15:0/0:0); DG(20:5(5Z,8Z,11Z,14Z,17Z)/16:0/0:0); DG(20:5(5Z,8Z,11Z,14Z,17Z)/16:1(9Z)/0:0); DG(20:5(5Z,8Z,11Z,14Z,17Z)/18:0/0:0); DG(20:5(5Z,8Z,11Z,14Z,17Z)/18:1(11Z)/0:0); DG(20:5(5Z,8Z,11Z,14Z,17Z)/18:1(9Z)/0:0); DG(20:5(5Z,8Z,11Z,14Z,17Z)/18:2(9Z,12Z)/0:0); DG(20:5(5Z,8Z,11Z,14Z,17Z)/18:3(6Z,9Z,12Z)/0:0); DG(20:5(5Z,8Z,11Z,14Z,17Z)/18:3(9Z,12Z,15Z)/0:0); DG(20:5(5Z,8Z,11Z,14Z,17Z)/18:4(6Z,9Z,12Z,15Z)/0:0); DG(20:5(5Z,8Z,11Z,14Z,17Z)/20:0/0:0); DG(20:5(5Z,8Z,11Z,14Z,17Z)/20:1(11Z)/0:0); DG(20:5(5Z,8Z,11Z,14Z,17Z)/20:2(11Z,14Z)/0:0); DG(20:5(5Z,8Z,11Z,14Z,17Z)/20:3(5Z,8Z,11Z)/0:0); DG(20:5(5Z,8Z,11Z,14Z,17Z)/20:3(8Z,11Z,14Z)/0:0); DG(20:5(5Z,8Z,11Z,14Z,17Z)/20:4(5Z,8Z,11Z,14Z)/0:0); DG(20:5(5Z,8Z,11Z,14Z,17Z)/20:4(8Z,11Z,14Z,17Z)/0:0); DG(20:5(5Z,8Z,11Z,14Z,17Z)/20:5(5Z,8Z,11Z,14Z,17Z)/0:0); DG(20:5(5Z,8Z,11Z,14Z,17Z)/22:0/0:0); DG(20:5(5Z,8Z,11Z,14Z,17Z)/22:1(13Z)/0:0); DG(20:5(5Z,8Z,11Z,14Z,17Z)/22:2(13Z,16Z)/0:0); DG(20:5(5Z,8Z,11Z,14Z,17Z)/22:4(7Z,10Z,13Z,16Z)/0:0); DG(20:5(5Z,8Z,11Z,14Z,17Z)/22:5(4Z,7Z,10Z,13Z,16Z)/0:0); DG(20:5(5Z,8Z,11Z,14Z,17Z)/22:5(7Z,10Z,13Z,16Z,19Z)/0:0); DG(20:5(5Z,8Z,11Z,14Z,17Z)/22:6(4Z,7Z,10Z,13Z,16Z,19Z)/0:0); DG(20:5(5Z,8Z,11Z,14Z,17Z)/24:0/0:0); DG(20:5(5Z,8Z,11Z,14Z,17Z)/24:1(15Z)/0:0); DG(22:0/14:0/0:0); DG(22:0/14:1(9Z)/0:0); DG(22:0/15:0/0:0); DG(22:0/16:0/0:0); DG(22:0/16:1(9Z)/0:0); DG(22:0/18:0/0:0); DG(22:0/18:1(11Z)/0:0); DG(22:0/18:1(9Z)/0:0); DG(22:0/18:2(9Z,12Z)/0:0); DG(22:0/18:3(6Z,9Z,12Z)/0:0); DG(22:0/18:3(9Z,12Z,15Z)/0:0); DG(22:0/18:4(6Z,9Z,12Z,15Z)/0:0); DG(22:0/20:0/0:0); DG(22:0/20:1(11Z)/0:0); DG(22:0/20:2(11Z,14Z)/0:0); DG(22:0/20:3(5Z,8Z,11Z)/0:0); DG(22:0/20:3(8Z,11Z,14Z)/0:0); DG(22:0/20:4(5Z,8Z,11Z,14Z)/0:0); DG(22:0/20:4(8Z,11Z,14Z,17Z)/0:0); DG(22:0/20:5(5Z,8Z,11Z,14Z,17Z)/0:0)

Protein: Protein kinase C, alpha variant (UniProt Q59FI5, HMDBP10938) (part 1 of 2)